Phosphatidylethanolamine Biosynthesis PE(22:0/20:4(8Z,11Z,14Z,17Z)) (PW152412)

Organism: Bos taurus
Category: Metabolic
Propagated by homology from PW016525

Reactions among these elements:
1. Ethanolamine + Adenosine triphosphate => O-Phosphoethanolamine + Adenosine diphosphate + Hydrogen Ion; catalyst: Choline/ethanolamine kinase
2. Cytidine triphosphate + O-Phosphoethanolamine => Pyrophosphate + CDP-ethanolamine; catalyst: Ethanolamine-phosphate cytidylyltransferase (PCYT2)
3. CDP-ethanolamine + DG(22:0/20:4(8Z,11Z,14Z,17Z)/0:0) => Cytidine monophosphate + PE(22:0/20:4(8Z,11Z,14Z,17Z)); catalyst: Choline/ethanolaminephosphotransferase
4. PC(22:0/20:4(8Z,11Z,14Z,17Z)) + L-Serine => Choline + PS(22:0/20:4(8Z,11Z,14Z,17Z)); catalyst: Phosphatidylserine synthase
5. PS(22:0/20:4(8Z,11Z,14Z,17Z)) => PE(22:0/20:4(8Z,11Z,14Z,17Z)) + Carbon dioxide; catalyst: Phosphatidylserine decarboxylase

Proteins:
Ethanolamine-phosphate cytidylyltransferase (PCYT2, Q5EA75)

Metabolites:
Adenosine diphosphate; Adenosine triphosphate; Carbon dioxide; CDP-ethanolamine; Choline; Cytidine monophosphate; Cytidine triphosphate; DG(22:0/20:4(8Z,11Z,14Z,17Z)/0:0); Ethanolamine; Hydrogen Ion; L-Serine; O-Phosphoethanolamine; PC(22:0/20:4(8Z,11Z,14Z,17Z)); PE(22:0/20:4(8Z,11Z,14Z,17Z)); Phosphatidylcholine; PS(22:0/20:4(8Z,11Z,14Z,17Z)); Pyrophosphate

Summary:
Phosphatidylethanolamines (PE) are a class of phospholipids that incorporate a phosphoric acid headgroup into a diacylglycerol backbone. They are the second most abundant phospholipid in eukaryotic cell membranes, and contrary to phosphatidylcholine, it is concentrated with phosphatidylserine in the cell membrane's inner leaflet. In Homo sapiens, there exist two phosphatidylethanolamine biosynthesis pathways. In the visualization, all enzymes that are dark green in colour are membrane-localized. The first pathway synthesizes phosphatidylethanolamine from ethanolamine via the Kennedy pathway. First, the cytosol-localized enzyme choline/ethanolamine kinase catalyzes the conversion of choline into phosphocholine. Second, choline-phosphate cytidylyltransferase, localized to the endoplasmic reticulum membrane, catalyzes the conversion of phosphocholine to CDP-choline. Last, choline/ethanolaminephosphotransferase catalyzes phosphatidylcholine biosynthesis from CDP-choline. It requires either magnesium or manganese ions as cofactors. Phosphatidylethanolamine is also synthesized from phosphatidylserine at the mitochondrial inner membrane by phosphatidylserine decarboxylase. Phosphatidylserine, itself, is synthesized using a base-exchange reaction with phosphatidylcholine. This reaction is catalyzed by phosphatidylserine synthase which is located in the endoplasmic reticulum membrane.